Cardiolipin Biosynthesis CL(i-13:0/i-24:0/a-25:0/i-17:0) (SMP0060603, PW061553)

Organism: Homo sapiens
Category: Disease

Description:
Cardiolipin (CL) is an important component of the inner mitochondrial membrane where it constitutes about 20% of the total lipid composition. It is essential for the optimal function of numerous enzymes that are involved in mitochondrial energy metabolism. (Wikipedia) Cardiolipin biosynthesis occurs mainly in the mitochondria, but there also exists an alternative synthesis route for CDP-diacylglycerol that takes place in the endoplasmic reticulum. This second route may supplement this pathway. All membrane-localized enzymes are coloured dark green in the image. First, dihydroxyacetone phosphate (or glycerone phosphate) from glycolysis is used by the cytosolic enzyme glycerol-3-phosphate dehydrogenase [NAD(+)] to synthesize sn-glycerol 3-phosphate. Second, the mitochondrial outer membrane enzyme glycerol-3-phosphate acyltransferase esterifies an acyl-group to the sn-1 position of sn-glycerol 3-phosphate to form 1-acyl-sn-glycerol 3-phosphate (lysophosphatidic acid or LPA). Third, the enzyme 1-acyl-sn-glycerol-3-phosphate acyltransferase converts LPA into phosphatidic acid (PA or 1,2-diacyl-sn-glycerol 3-phosphate) by esterifying an acyl-group to the sn-2 position of the glycerol backbone. PA is then transferred to the inner mitochondrial membrane to continue cardiolipin synthesis. Fourth, magnesium-dependent phosphatidate cytidylyltransferase catalyzes the conversion of PA into CDP-diacylglycerol. Fifth, CDP-diacylglycerol--glycerol-3-phosphate 3-phosphatidyltransferase synthesizes phosphatidylglycerophosphate (PGP). Sixth, phosphatidylglycerophosphatase and protein-tyrosine phosphatase dephosphorylates PGP to form phosphatidylglycerol (PG). Last, cardiolipin synthase catalyzes the synthesis of cardiolipin by transferring a phosphatidyl group from a second CDP-diacylglycerol to PG. It requires a divalent metal cation cofactor. Newly synthesized cardiolipins undergo remodeling, a process carried out by the enzyme tafazzin. A mutated tafazzin gene disrupts this post-synthetic remodeling and causes Barth syndrome (BTHS), an X-linked human disease (PMID: 16973164). BTHS patients seem to lack acyl specificity and consequently, many potential cardiolipin species can exist (PMID: 16226238).

Proteins:
Phosphatidate cytidylyltransferase 2 (CDS2, O95674); Cardiolipin synthase (CRLS1, Q9UJA2); CDP-diacylglycerol--glycerol-3-phosphate 3-phosphatidyltransferase, mitochondrial (PGS1, Q32NB8); Glycerol-3-phosphate acyltransferase 1, mitochondrial (GPAM, Q9HCL2); Glycerol-3-phosphate dehydrogenase [NAD(+)], cytoplasmic (GPD1, P21695); Phosphatidylglycerophosphatase and protein-tyrosine phosphatase 1 (PTPMT1, Q8WUK0); 1-acyl-sn-glycerol-3-phosphate acyltransferase epsilon (AGPAT5, Q9NUQ2)

Metabolites:
CDP-DG(a-25:0/i-17:0); CDP-DG(i-13:0/i-24:0); CL(i-13:0/i-24:0/a-25:0/i-17:0); Coenzyme A; Cytidine monophosphate; Cytidine triphosphate; Dihydroxyacetone phosphate; Glycerol 3-phosphate; Hydrogen Ion; Isotetracosanoyl-CoA; Isotridecanoyl-CoA; LPA(i-13:0/0:0); NAD; NADH; PA(i-13:0/i-24:0); PG(i-13:0/i-24:0); PGP(i-13:0/i-24:0); Phosphate; Pyrophosphate; Water

Reactions and transport:
1. NADH + Dihydroxyacetone phosphate + Hydrogen Ion => NAD + Glycerol 3-phosphate; catalyst: Glycerol-3-phosphate dehydrogenase [NAD(+)], cytoplasmic (GPD1)
2. Isotridecanoyl-CoA + Glycerol 3-phosphate => Coenzyme A + LPA(i-13:0/0:0); catalyst: Glycerol-3-phosphate acyltransferase 1, mitochondrial (GPAM)
3. Isotetracosanoyl-CoA + LPA(i-13:0/0:0) => Coenzyme A + PA(i-13:0/i-24:0); catalyst: 1-acyl-sn-glycerol-3-phosphate acyltransferase epsilon (AGPAT5)
4. Cytidine triphosphate + PA(i-13:0/i-24:0) => CDP-DG(i-13:0/i-24:0) + Pyrophosphate; catalyst: Phosphatidate cytidylyltransferase 2 (CDS2); EC 2.7.7.41
5. CDP-DG(i-13:0/i-24:0) + Glycerol 3-phosphate => Cytidine monophosphate + PGP(i-13:0/i-24:0); catalyst: CDP-diacylglycerol--glycerol-3-phosphate 3-phosphatidyltransferase, mitochondrial (PGS1); EC 2.7.8.5
6. Water + PGP(i-13:0/i-24:0) => PG(i-13:0/i-24:0) + Phosphate; catalyst: Phosphatidylglycerophosphatase and protein-tyrosine phosphatase 1 (PTPMT1)
7. PG(i-13:0/i-24:0) + CDP-DG(a-25:0/i-17:0) => Cytidine monophosphate + CL(i-13:0/i-24:0/a-25:0/i-17:0); catalyst: Cardiolipin synthase (CRLS1)

Linked pathways:
Glycolysis via Dihydroxyacetone phosphate

References:
PMID 16678169, PMID 21173190, PMID 22409430, PMID 18238778, PMID 16460752, PMID 24549054, PMID 7772607, PMID 14702039, PMID 17974005